AGORA2 Acinetobacter baumannii NIPH 70: Cholesterol metabolism
Organism: Acinetobacter baumannii NIPH 70
3 reactions and 2 genes.

reaction | equation | compartment | EC | gene rule | PMID
Dimethylallyltranstransferase | Dimethylallyl diphosphate + Isopentenyl diphosphate -> Geranyl diphosphate + Diphosphate | cytosol | 2.5.1.1 | unknown gene and F915_RS09280 and unknown genes | -
Geranyltranstransferase | Geranyl diphosphate + Isopentenyl diphosphate -> Farnesyl diphosphate + Diphosphate | cytosol | 2.5.1.10 | F915_RS09280 and unknown genes | -
Farnesyltranstransferase (Trans, Trans, Cis-Geranylgeranyl Diphosphate-Generating) | Farnesyl diphosphate + Isopentenyl diphosphate -> Diphosphate + trans,trans,cis-Geranylgeranyl diphosphate | cytosol | 2.5.1.- | F915_RS13280 | -